One subsystem of GCA_900537995.1 (dienerlab/2026_strain_course), a genome-scale metabolic model of an organism or community that the file does not name: 22 reactions and 1 gene.

1. Succinyl-CoA:acetyl-CoA C-acyltransferase, EC 2.3.1.16, 2.3.1.9
   CoA + 3-Oxoadipyl-CoA -> Acetyl-CoA + Succinyl-CoA  (cytosol)
   Genes: LR027880_1_613

2. Acetyl-CoA:acetyl-CoA C-acetyltransferase, EC 2.3.1.16, 2.3.1.9
   2 Acetyl-CoA <-> CoA + Acetoacetyl-CoA  (cytosol)
   Genes: LR027880_1_613

3. acetyl-CoA:propanoyl-CoA 2-C-acetyltransferase, EC 2.3.1.16, 2.3.1.9
   Acetyl-CoA + Propionyl-CoA <-> CoA + 2-Methylacetoacetyl-CoA  (cytosol)
   Genes: LR027880_1_613

4. butanoyl-CoA:acetyl-CoA C-butanoyltransferase, EC 2.3.1.16, 2.3.1.9
   Acetyl-CoA + Butyryl-CoA <-> CoA + 3-Oxohexanoyl-CoA  (cytosol)
   Genes: LR027880_1_613

5. Octanoyl-CoA:acetyl-CoA C-acyltransferase, EC 2.3.1.16, 2.3.1.9
   Acetyl-CoA + Octanoyl-CoA <-> CoA + 3-Oxodecanoyl-CoA  (cytosol)
   Genes: LR027880_1_613

6. myristoyl-CoA:acetylCoA C-myristoyltransferase, EC 2.3.1.16, 2.3.1.9
   Acetyl-CoA + Myristoyl-CoA <-> CoA + 3-Oxopalmitoyl-CoA  (cytosol)
   Genes: LR027880_1_613

7. Decanoyl-CoA:acetyl-CoA C-acyltransferase, EC 2.3.1.16, 2.3.1.9
   Acetyl-CoA + Decanoyl-CoA <-> CoA + 3-Oxododecanoyl-CoA  (cytosol)
   Genes: LR027880_1_613

8. Hexanoyl-CoA:acetyl-CoA C-acyltransferase, EC 2.3.1.16, 2.3.1.9
   Acetyl-CoA + Hexanoyl-CoA <-> CoA + 3-Oxooctanoyl-CoA  (cytosol)
   Genes: LR027880_1_613

9. rxn03796, EC 2.3.1.16, 2.3.1.9
   CoA + Benzoyl acetyl-CoA <-> H+ + Acetyl-CoA + Benzoyl-CoA  (cytosol)
   Genes: LR027880_1_613

10. Acyl-CoA:acetyl-CoA C-acyltransferase, EC 2.3.1.16, 2.3.1.9
   Acetyl-CoA + Acyl-CoA <-> CoA + 3-Oxoacyl-CoA  (cytosol)
   Genes: LR027880_1_613

11. Lauroyl-CoA:acetyl-CoA C-acyltransferase, EC 2.3.1.16, 2.3.1.9
   Acetyl-CoA + Lauroyl-CoA <-> CoA + 3-Oxotetradecanoyl-CoA  (cytosol)
   Genes: LR027880_1_613

12. rxn07681, EC 2.3.1.16, 2.3.1.9
   Acetyl-CoA + OPC6-CoA <-> CoA + 3-Oxo-OPC8-CoA  (cytosol)
   Genes: LR027880_1_613

13. rxn07685, EC 2.3.1.16, 2.3.1.9
   Acetyl-CoA + OPC4-CoA <-> CoA + 3-Oxo-OPC6-CoA  (cytosol)
   Genes: LR027880_1_613

14. rxn07689, EC 2.3.1.16, 2.3.1.9
   Acetyl-CoA + (+)-7-Isojasmonic acid CoA <-> CoA + 3-Oxo-OPC4-CoA  (cytosol)
   Genes: LR027880_1_613

15. rxn07727, EC 2.3.1.16, 2.3.1.9
   Acetyl-CoA + (4Z,7Z,10Z,13Z,16Z,19Z)-Docosahexaenoyl-CoA <-> CoA + (6Z,9Z,12Z,15Z,18Z,21Z)-3-Oxotetracosahexa-6,9,12,15,18,21-enoyl-CoA  (cytosol)
   Genes: LR027880_1_613

16. rxn07743, EC 2.3.1.16, 2.3.1.9
   Acetyl-CoA + (4Z,7Z,10Z,13Z,16Z)-Docosapentaenoyl-CoA <-> CoA + (6Z,9Z,12Z,15Z,18Z)-3-Oxotetracosapenta-6,9,12,15,18-enoyl-CoA  (cytosol)
   Genes: LR027880_1_613

17. 7-methyl-3-oxo-6-octenoyl-CoA:acetyl-CoA C-acyltransferase, EC 2.3.1.16, 2.3.1.9
   CoA + 7-Methyl-3-oxo-6-octenoyl-CoA <-> Acetyl-CoA + 5-Methylhex-4-enoyl-CoA  (cytosol)
   Genes: LR027880_1_613

18. 3-methylcrotonyl-CoA:acetyl-CoA C-acyltransferase, EC 2.3.1.16, 2.3.1.9
   CoA + 5-Methyl-3-oxo-4-hexenoyl-CoA <-> H+ + Acetyl-CoA + Dimethylacryloyl-CoA  (cytosol)
   Genes: LR027880_1_613

19. Isopentenyl-diphosphate delta3-delta2-isomerase, EC 5.3.3.2
   Isopentenyldiphosphate <-> DMAPP  (cytosol)

20. acetyl-CoA C-acyltransferase, putative / 3-ketoacyl-CoA thiolase, putative, EC 2.3.1.16, 2.3.1.9
   CoA + 3alpha,7alpha-Dihydroxy-5beta-24-oxocholestanoyl-CoA -> Propionyl-CoA + Chenodeoxyglycocholoyl-CoA  (cytosol)
   Genes: LR027880_1_613

21. 3-ketoacyl-CoA thiolase, EC 2.3.1.16, 2.3.1.9
   CoA + 3-Oxostearoyl-CoA -> H+ + Acetyl-CoA + Palmitoyl-CoA  (cytosol)
   Genes: LR027880_1_613

22. Isopentenyl phosphate isomerase, EC 5.3.3.2
   Isopentenyl phosphate <-> DMAP  (cytosol)

Subsystem: mevalonate pathway II (archaea)